# Cationic antimicrobial peptide (CAMP) resistance - Brucella abortus 63 75
KEGG pathway babt01503
Organism: Brucella abortus 63 75 (Prokaryotes > Bacteria > Alphaproteobacteria > Brucella)
Derived from the reference map by orthology, which does not show that the pathway is active here.
Class: Human Diseases > Drug resistance: antimicrobial

Interactions and regulation (reference wiring, genes placed by orthology)
bepD group (bepD, bepF, DK49_853 [acrA], DK49_89 [acrA]) binds bepE/DK49_852 [acrB].
The complex of bepD group + bepE/DK49_852 [acrB] binds bepC.
lpxA activates KDO2-lipid A.

Genes
lpxA (DK49_912): acyl-[acyl-carrier-protein]-UDP-N-acetylglucosamine O-acyltransferase [K00677; EC 2.3.1.129]
amiB (DK49_680): N-acetylmuramoyl-l-alanine amidase [K01448; EC 3.5.1.28]
bepD (DK49_105): efflux pump periplasmic linker BepD [K03585]
bepF (DK49_2419): efflux pump periplasmic linker BepF [K03585]
DK49_853: efflux transporter, RND family, MFP subunit [K03585]
DK49_89: membrane fusion protein, multidrug efflux system [K03585]
DK49_1643: hypothetical protein [K03760; EC 2.7.8.43]
DK49_1644: sulfatase family protein [K03760; EC 2.7.8.43]
DK49_1137: peptidase Do family protein [K04771; EC 3.4.21.107]
DK49_399: peptidase Do family protein [K04771; EC 3.4.21.107]
bepC (DK49_707): outer membrane efflux protein BepC [K12340]
DK49_2614: hypothetical protein [K14205; EC 2.3.2.3]
bepE (DK49_106): efflux pump membrane transporter BepE [K18138]
DK49_852: acrB/AcrD/AcrF family protein [K18138]
